Polyketide sugar unit biosynthesis in Bacteroides faecis (metagenomic species pangenome msp_0019)
Subsystem of Gut microbiome atlas model msp_0019, a genome-scale metabolic model of Bacteroides faecis (metagenomic species pangenome msp_0019). It holds 6 reactions.
The model file names no subsystems; reactions are grouped by the subsystem or pathway that their identifiers have in BiGG, VMH, KEGG or MetaCyc, so a group may be only a fragment of its pathway.

- 2-Oxoglutarate + dTDP-4-amino-4,6-dideoxy-D-glucose → L-Glutamate + dTDP-4-oxo-6-deoxy-D-glucose in the cytosol. dTDP-4-amino-4,6-dideoxy-D-glucose:2-oxoglutarate aminotransferase (EC 2.6.1.33), no gene assigned.
- dTDP-4-oxo-6-deoxy-D-glucose → H2O + dTDP-3,4-dioxo-2,6-dideoxy-D-glucose in the cytosol. rxn03807 (EC 4.2.1.-, 4.2.1.159), no gene assigned.
- NADPH + H+ + dTDP-3,4-dioxo-2,6-dideoxy-D-glucose ⇌ NADP + dTDP-4-oxo-2,6-dideoxy-D-glucose in the cytosol. dTDP-4-oxo-2,6-dideoxy-D-glucose:NADP+ 3-oxidoreductase (EC 1.1.1.-), no gene assigned.
- dTDP-4-oxo-6-deoxy-D-glucose → H2O + H+ + dTDP 1-ester with (6R)-5,6-dihydro-4-hydroxy-6-methyl-5-oxo-2H-pyran in the cytosol. rxn04290 (EC 4.2.1.-), no gene assigned.
- 2-Oxoglutarate + dTDP-3-amino-3,6-dideoxy-D-glucose → L-Glutamate + dTDP-3-oxo-6-deoxy-D-glucose in the cytosol. rxn04285 (EC 2.6.1.89), no gene assigned.
- 2-Oxoglutarate + dTDP-3-amino-3,4,6-trideoxy-D-glucose → L-Glutamate + dTDP-3-oxo-4,6-dideoxy-D-glucose in the cytosol. rxn04288 (EC 2.6.1.-), no gene assigned.